A KEGG organism pathway
Organism: Pseudomonas aeruginosa PA1 (Prokaryotes > Bacteria > other Gammaproteobacteria > Pseudomonas)
The steps and any description are KEGG's general ones. This genome's genes are matched to them by orthology.

Reactions
L-4-Hydroxyphenylglycine + L-Arginine + L-Serine => Nocardicin G. 5 ATP + 3 L-4-Hydroxyphenylglycine + L-Arginine + L-Serine + H2O <=> 5 AMP + 5 Diphosphate + Nocardicin G + L-4-Hydroxyphenylglycyl-L-arginine (R10880). Catalysed by MbtH protein: PA1S_13565.
L-Aspartate => 4-Phospho-L-aspartate. ATP + L-Aspartate <=> ADP + 4-Phospho-L-aspartate (R00480, EC 2.7.2.4). Catalysed by aspartate kinase: PA1S_21920.
Sulfate => Adenylyl sulfate. ATP + Sulfate <=> Diphosphate + Adenylyl sulfate (R00529, EC 2.7.7.4). Catalysed by bifunctional enzyme CysN/CysC: PA1S_24110; sulfate adenylyltransferase subunit 2: PA1S_24115.
Pyruvate + L-Aspartate 4-semialdehyde => (2S,4S)-4-Hydroxy-2,3,4,5-tetrahydrodipicolinate. L-Aspartate 4-semialdehyde + Pyruvate <=> (2S,4S)-4-Hydroxy-2,3,4,5-tetrahydrodipicolinate + H2O (R10147, EC 4.3.3.7). Catalysed by 4-hydroxy-tetrahydrodipicolinate synthase: PA1S_01150, PA1S_03880, PA1S_20920.
(2S,4S)-4-Hydroxy-2,3,4,5-tetrahydrodipicolinate => 2,3,4,5-Tetrahydrodipicolinate. 2,3,4,5-Tetrahydrodipicolinate + NAD+ + H2O <=> (2S,4S)-4-Hydroxy-2,3,4,5-tetrahydrodipicolinate + NADH + H+ (R04198, EC 1.17.1.8). Catalysed by 4-hydroxy-tetrahydrodipicolinate reductase: PA1S_25805.
(2S,4S)-4-Hydroxy-2,3,4,5-tetrahydrodipicolinate => 2,3,4,5-Tetrahydrodipicolinate. 2,3,4,5-Tetrahydrodipicolinate + NADP+ + H2O <=> (2S,4S)-4-Hydroxy-2,3,4,5-tetrahydrodipicolinate + NADPH + H+ (R04199, EC 1.17.1.8). Catalysed by 4-hydroxy-tetrahydrodipicolinate reductase: PA1S_25805.

Other genes on the map
PA1S_09780: aspartate-semialdehyde dehydrogenase [K00133; EC 1.2.1.11]

The pathway described above: Monobactam biosynthesis - Pseudomonas aeruginosa PA1
KEGG pathway paep00261
Class: Metabolism > Biosynthesis of other secondary metabolites
